28132.5 (emmamglass/PATHGENN): Sphingolipid metabolism
Organism: Prevotella melaninogenica
4 reactions and 16 genes.
The model file names no subsystems; reactions are grouped by the subsystem or pathway that their identifiers have in BiGG, VMH, KEGG or MetaCyc, so a group may be only a fragment of its pathway.
The model names genes by KEGG entries, such as alus:STSP2_02529. These are probably homologs, not this organism's own genes.

1. R06099, EC 3.2.1.23
   LacCer + H2O <-> alpha-D-Galactose + Glucocerebroside  (cytosol)
   Genes: alus:STSP2_02529 or pmz:HMPREF0659_A7183 or lrs:PX52LOC_03356 or pmz:HMPREF0659_A6062 or pmz:HMPREF0659_A6982 or poc:NCTC13071_02040 or pmz:HMPREF0659_A7262

2. Digalactosylceramide galactohydrolase, EC 3.2.1.22
   Digalactosylceramide + H2O <-> beta D-Galactose + Cerebroside  (cytosol)
   Genes: bvs:BARVI_10620 or pmz:HMPREF0659_A6322

3. Acylneuraminyl hydrolase, EC 3.2.1.18
   Cerebroside + 5-acetamido-3,5-dideoxy-D-glycero-beta-D-galacto-non-2-ulopyranosonate <-> GM4 + H2O  (cytosol)
   Genes: pmz:HMPREF0659_A6973 or pje:CRM71_13930 or bvs:BARVI_05470 or tpyo:X956_00875

4. Sulfatide sulfohydrolase, EC 3.1.6.1, 3.1.6.8
   Sulfatide + H2O <-> Sulfate + H+ + Cerebroside  (cytosol)
   Genes: bcac:CGC64_04205 or spib:G8759_28460 or ttf:THTE_0881

Genes: pmz:HMPREF0659_A6973, pje:CRM71_13930, bvs:BARVI_05470, tpyo:X956_00875, alus:STSP2_02529, pmz:HMPREF0659_A7183, lrs:PX52LOC_03356, pmz:HMPREF0659_A6062, pmz:HMPREF0659_A6982, poc:NCTC13071_02040, pmz:HMPREF0659_A7262, bvs:BARVI_10620, pmz:HMPREF0659_A6322, bcac:CGC64_04205, spib:G8759_28460, ttf:THTE_0881